Clostridium difficile CD196 (cgj-tang/MAMBO_MCMC_run): Alanine and Aspartate Metabolism
Organism: Clostridioides difficile CD196
9 reactions and 22 genes.
The model file names no subsystems; reactions are grouped by the subsystem or pathway that their identifiers have in BiGG, VMH, KEGG or MetaCyc, so a group may be only a fragment of its pathway.

- L-alanine ⇌ D-alanine in the cytosol. alanine racemase (EC 5.1.1.1), encoded by 645462.11.peg.1642 [g125] or 645462.11.peg.3465 [g126].
- 2 D-alanine + ATP → ADP + D-Alanyl-D-alanine + H+ + phosphate in the cytosol. D-alanine--D-alanine ligase (EC 6.3.2.4), encoded by 645462.11.peg.1640 [g104] or 645462.11.peg.1336 [g105].
- L-aspartate(1-) + ATP + L-citrulline ⇌ AMP + N(omega)-(L-Arginino)succinate + H+ + Diphosphate in the cytosol. argininosuccinate synthase, reversible (EC 6.3.4.5), encoded by 645462.11.peg.1813 [g162].
- L-aspartate(1-) + ATP + L-glutamine + H2O → AMP + L-asparagine + L-glutamate(1-) + H+ + Diphosphate in the cytosol. asparagine synthase (glutamine-hydrolysing) (EC 6.3.5.4), encoded by 645462.11.peg.1646 [g164] or 645462.11.peg.391 [g165].
- L-asparagine + H2O → L-aspartate(1-) + Ammonium in the cytosol. L-Asparagine amidohydrolase Alanine and aspartate metabolism / Cyanoamino acid metabolism / Nitrogen metabolism EC:3.5.1.1 EC:3.5.1.38, encoded by 645462.11.peg.2513 [g872].
- L-aspartate(1-) + ATP + Ammonium → AMP + L-asparagine + H+ + Diphosphate in the cytosol. asparagine synthetase (EC 6.3.1.1), encoded by 645462.11.peg.2692 [g166].
- L-aspartate(1-) + H2O + O2 → Hydrogen peroxide + Ammonium + Oxaloacetate in the cytosol. L-aspartate oxidase (EC 1.4.3.16), encoded by 645462.11.peg.2354 [g171].
- 2-Oxoglutarate + L-aspartate(1-) ⇌ L-glutamate(1-) + Oxaloacetate in the cytosol. aspartate transaminase (EC 2.6.1.1), encoded by 645462.11.peg.121 [g173] or 645462.11.peg.1261 [g174] or 645462.11.peg.1335 [g175] or 645462.11.peg.2240 [g176] or 645462.11.peg.2365 [g177] or 645462.11.peg.2479 [g178] or 645462.11.peg.2834 [g179] or 645462.11.peg.3354 [g180] or 645462.11.peg.3424 [g181] or 645462.11.peg.998 [g182].
- L-aspartate(1-) → Fumarate + Ammonium in the cytosol. L-aspartase (EC 4.3.1.1), encoded by 645462.11.peg.1244 [g169] or 645462.11.peg.2037 [g170].